Fatty Acid Degradation in an organism or community that the file does not name
Subsystem of SRR9275248.asm1 (Gibbons-Lab/2021_microbiome_course_data), a genome-scale metabolic model of an organism or community that the file does not name. It holds 3 reactions and 7 genes.
The model file names no subsystems; reactions are grouped by the subsystem or pathway that their identifiers have in BiGG, VMH, KEGG or MetaCyc, so a group may be only a fragment of its pathway.

- H+ + Trans-Hex-2-enoyl-CoA + NADH <=> Hexanoyl-CoA (n-C6:0CoA) + NAD+ in the cytosol. Acyl-CoA dehydrogenase (hexanoyl-CoA) (EC 1.3.1.44), no gene assigned.
- ATP + CoA + Tetradecanoate (n-C14:0) => AMP + Diphosphate + Tetradecanoyl-CoA (n-C14:0CoA) in the cytosol. Fatty acid  CoA ligase  tetradecanoate, encoded by k141_23_70 or k141_29_26 or k141_29_93 or k141_34_16 or k141_34_21 or k141_35_24.
- (R)-3-Hydroxybutyryl-CoA + H2O => (R)-3-Hydroxybutanoate + CoA + H+ in the cytosol. R hydroxy acyl CoA thioesterase  C40, encoded by k141_31_81.